# beta-Lactam resistance - Amycolatopsis sp. AA4
KEGG pathway amyc01501
Organism: Amycolatopsis sp. AA4 (Prokaryotes > Bacteria > Actinomycetota > Amycolatopsis)
The steps and any description are KEGG's general ones. This genome's genes are matched to them by orthology.
Class: Human Diseases > Drug resistance: antimicrobial

## Interactions and regulation (reference wiring, genes placed by orthology)
* CU254_33415 [penP] group (CU254_33415 [penP], CU254_33425 [penP], CU254_14205 [penP], CU254_14215 [penP]) inhibits beta-Lactam antibiotics.
* beta-Lactam antibiotics inhibits CU254_24645 [ftsI].
* beta-Lactam antibiotics indirectly activates CU254_28030 [oppA] group (CU254_28030 [oppA], CU254_33585 [oppA], CU254_33580 [oppB], CU254_33575 [oppC], CU254_33570 [oppD], CU254_33565 [oppF]).
* beta-Lactam antibiotics activates CU254_23755 [blaR1].
* CU254_28030 [oppA] group indirectly activates CU254_31840 [nagZ] group (CU254_31840 [nagZ], CU254_20115 [nagZ], CU254_33170 [nagZ], CU254_36600 [nagZ]).

## Genes
* CU254_31840: beta-N-acetylhexosaminidase [K01207; EC 3.2.1.52]
* CU254_20115: beta-N-acetylhexosaminidase [K01207; EC 3.2.1.52]
* CU254_33170: beta-glucosidase [K01207; EC 3.2.1.52]
* CU254_36600: beta-N-acetylhexosaminidase [K01207; EC 3.2.1.52]
* CU254_28030: ABC transporter substrate-binding protein [K15580]
* CU254_33585: ABC transporter substrate-binding protein [K15580]
* CU254_33580: ABC transporter permease [K15581]
* CU254_33575: ABC transporter permease [K15582]
* CU254_33570: ABC transporter ATP-binding protein [K15583]
* CU254_33565: dipeptide ABC transporter ATP-binding protein [K10823]
* CU254_23755: hypothetical protein [K02172]
* CU254_33415: serine hydrolase [K17836; EC 3.5.2.6]
* CU254_33425: serine hydrolase [K17836; EC 3.5.2.6]
* CU254_14205: class A beta-lactamase [K17836; EC 3.5.2.6]
* CU254_14215: serine hydrolase [K17836; EC 3.5.2.6]
* CU254_24645: penicillin-binding protein 2 [K03587; EC 3.4.16.4]
